A KEGG organism pathway
Organism: Halomonas sp. M1 (Prokaryotes > Bacteria > other Gammaproteobacteria > Halomonas)
The steps and any description are KEGG's general ones. This genome's genes are matched to them by orthology.
Only part of this genome's gene assignments is listed here.

Reaction sequence 1 (genes listed for only part of it)
1. Acetyl-[acyl-carrier protein] + Malonyl-[acyl-carrier protein] => Acetoacetyl-[acp]. Acetyl-[acyl-carrier protein] + Malonyl-[acyl-carrier protein] <=> Acetoacetyl-[acp] + CO2 + Acyl-carrier protein (R04355, EC 2.3.1.179, 2.3.1.41). Catalysed by 3-oxoacyl-[acyl-carrier-protein] synthase I: fabB (P8S55_12055); 3-oxoacyl-[acyl-carrier-protein] synthase II: fabF (P8S55_03770).
2. Acetoacetyl-[acp] => (3R)-3-Hydroxybutanoyl-[acyl-carrier protein]. Reaction R04533.
3. (3R)-3-Hydroxybutanoyl-[acyl-carrier protein] => But-2-enoyl-[acyl-carrier protein]. (3R)-3-Hydroxybutanoyl-[acyl-carrier protein] <=> But-2-enoyl-[acyl-carrier protein] + H2O (R04428, EC 4.2.1.59). Catalysed by 3-hydroxyacyl-[acyl-carrier protein] dehydratase / trans-2-decenoyl-[acyl-carrier protein] isomerase: fabA (P8S55_12060); 3-hydroxyacyl-[acyl-carrier-protein] dehydratase: fabZ (P8S55_14015).
4. But-2-enoyl-[acyl-carrier protein] => Butyryl-[acp]. Butyryl-[acp] + NAD+ <=> But-2-enoyl-[acyl-carrier protein] + NADH + H+ (R04429, EC 1.3.1.9). Catalysed by enoyl-[acyl-carrier protein] reductase I: fabI (P8S55_09845). Alternatively: Butyryl-[acp] + NADP+ <=> But-2-enoyl-[acyl-carrier protein] + NADPH + H+ (R04430, EC 1.3.1.10). Catalysed by enoyl-[acyl-carrier protein] reductase I: fabI.
5. Butyryl-[acp] + Malonyl-[acyl-carrier protein] => 3-Oxohexanoyl-[acp]. Butyryl-[acp] + Malonyl-[acyl-carrier protein] <=> 3-Oxohexanoyl-[acp] + CO2 + Acyl-carrier protein (R04952, EC 2.3.1.179, 2.3.1.41). Catalysed by 3-oxoacyl-[acyl-carrier-protein] synthase I: fabB; 3-oxoacyl-[acyl-carrier-protein] synthase II: fabF.
6. 3-Oxohexanoyl-[acp] => (3R)-3-Hydroxyhexanoyl-[acyl-carrier protein]. Reaction R04953.
7. (3R)-3-Hydroxyhexanoyl-[acyl-carrier protein] => trans-Hex-2-enoyl-[acp]. (3R)-3-Hydroxyhexanoyl-[acyl-carrier protein] <=> trans-Hex-2-enoyl-[acp] + H2O (R04954, EC 4.2.1.59). Catalysed by 3-hydroxyacyl-[acyl-carrier protein] dehydratase / trans-2-decenoyl-[acyl-carrier protein] isomerase: fabA; 3-hydroxyacyl-[acyl-carrier-protein] dehydratase: fabZ.
8. trans-Hex-2-enoyl-[acp] => Hexanoyl-[acp]. Hexanoyl-[acp] + NAD+ <=> trans-Hex-2-enoyl-[acp] + NADH + H+ (R04955, EC 1.3.1.9). Catalysed by enoyl-[acyl-carrier protein] reductase I: fabI. Alternatively: Hexanoyl-[acp] + NADP+ <=> trans-Hex-2-enoyl-[acp] + NADPH + H+ (R04956, EC 1.3.1.10). Catalysed by enoyl-[acyl-carrier protein] reductase I: fabI.
9. Hexanoyl-[acp] + Malonyl-[acyl-carrier protein] => 3-Oxooctanoyl-[acp]. Hexanoyl-[acp] + Malonyl-[acyl-carrier protein] <=> 3-Oxooctanoyl-[acp] + CO2 + Acyl-carrier protein (R04957, EC 2.3.1.179, 2.3.1.41). Catalysed by 3-oxoacyl-[acyl-carrier-protein] synthase I: fabB; 3-oxoacyl-[acyl-carrier-protein] synthase II: fabF.
10. 3-Oxooctanoyl-[acp] => (3R)-3-Hydroxyoctanoyl-[acyl-carrier protein]. Reaction R04536.
11. (3R)-3-Hydroxyoctanoyl-[acyl-carrier protein] => trans-Oct-2-enoyl-[acp]. (3R)-3-Hydroxyoctanoyl-[acyl-carrier protein] <=> trans-Oct-2-enoyl-[acp] + H2O (R04537, EC 4.2.1.59). Catalysed by 3-hydroxyacyl-[acyl-carrier protein] dehydratase / trans-2-decenoyl-[acyl-carrier protein] isomerase: fabA; 3-hydroxyacyl-[acyl-carrier-protein] dehydratase: fabZ.
12. trans-Oct-2-enoyl-[acp] => Octanoyl-[acp]. Octanoyl-[acp] + NAD+ <=> trans-Oct-2-enoyl-[acp] + NADH + H+ (R04958, EC 1.3.1.9). Catalysed by enoyl-[acyl-carrier protein] reductase I: fabI. Alternatively: Octanoyl-[acp] + NADP+ <=> trans-Oct-2-enoyl-[acp] + NADPH + H+ (R04959, EC 1.3.1.10). Catalysed by enoyl-[acyl-carrier protein] reductase I: fabI.
13. Octanoyl-[acp] + Malonyl-[acyl-carrier protein] => 3-Oxodecanoyl-[acp]. Octanoyl-[acp] + Malonyl-[acyl-carrier protein] <=> 3-Oxodecanoyl-[acp] + CO2 + Acyl-carrier protein (R04960, EC 2.3.1.179, 2.3.1.41). Catalysed by 3-oxoacyl-[acyl-carrier-protein] synthase I: fabB; 3-oxoacyl-[acyl-carrier-protein] synthase II: fabF.
14. 3-Oxodecanoyl-[acp] => (3R)-3-Hydroxydecanoyl-[acyl-carrier protein]. Reaction R04534.
15. (3R)-3-Hydroxydecanoyl-[acyl-carrier protein] => trans-Dec-2-enoyl-[acp]. (3R)-3-Hydroxydecanoyl-[acyl-carrier protein] <=> trans-Dec-2-enoyl-[acp] + H2O (R04535, EC 4.2.1.59). Catalysed by 3-hydroxyacyl-[acyl-carrier protein] dehydratase / trans-2-decenoyl-[acyl-carrier protein] isomerase: fabA; 3-hydroxyacyl-[acyl-carrier-protein] dehydratase: fabZ.
16. trans-Dec-2-enoyl-[acp] => Decanoyl-[acp]. Decanoyl-[acp] + NAD+ <=> trans-Dec-2-enoyl-[acp] + NADH + H+ (R04961, EC 1.3.1.9). Catalysed by enoyl-[acyl-carrier protein] reductase I: fabI. Alternatively: Decanoyl-[acp] + NADP+ <=> trans-Dec-2-enoyl-[acp] + NADPH + H+ (R04962, EC 1.3.1.10). Catalysed by enoyl-[acyl-carrier protein] reductase I: fabI.
17. Decanoyl-[acp] + Malonyl-[acyl-carrier protein] => 3-Oxododecanoyl-[acp]. Decanoyl-[acp] + Malonyl-[acyl-carrier protein] <=> 3-Oxododecanoyl-[acp] + CO2 + Acyl-carrier protein (R04963, EC 2.3.1.179, 2.3.1.41). Catalysed by 3-oxoacyl-[acyl-carrier-protein] synthase I: fabB; 3-oxoacyl-[acyl-carrier-protein] synthase II: fabF.
18. 3-Oxododecanoyl-[acp] => (3R)-3-Hydroxydodecanoyl-[acyl-carrier protein]. Reaction R04964.
19. (3R)-3-Hydroxydodecanoyl-[acyl-carrier protein] => trans-Dodec-2-enoyl-[acp]. (3R)-3-Hydroxydodecanoyl-[acyl-carrier protein] <=> trans-Dodec-2-enoyl-[acp] + H2O (R04965, EC 4.2.1.59). Catalysed by 3-hydroxyacyl-[acyl-carrier protein] dehydratase / trans-2-decenoyl-[acyl-carrier protein] isomerase: fabA; 3-hydroxyacyl-[acyl-carrier-protein] dehydratase: fabZ.
20. trans-Dodec-2-enoyl-[acp] => Dodecanoyl-[acyl-carrier protein]. Dodecanoyl-[acyl-carrier protein] + NAD+ <=> trans-Dodec-2-enoyl-[acp] + NADH + H+ (R04724, EC 1.3.1.9). Catalysed by enoyl-[acyl-carrier protein] reductase I: fabI. Alternatively: Dodecanoyl-[acyl-carrier protein] + NADP+ <=> trans-Dodec-2-enoyl-[acp] + NADPH + H+ (R04725, EC 1.3.1.10). Catalysed by enoyl-[acyl-carrier protein] reductase I: fabI.
21. Dodecanoyl-[acyl-carrier protein] + Malonyl-[acyl-carrier protein] => 3-Oxotetradecanoyl-[acp]. Dodecanoyl-[acyl-carrier protein] + Malonyl-[acyl-carrier protein] <=> 3-Oxotetradecanoyl-[acp] + CO2 + Acyl-carrier protein (R04726, EC 2.3.1.179, 2.3.1.41). Catalysed by 3-oxoacyl-[acyl-carrier-protein] synthase I: fabB; 3-oxoacyl-[acyl-carrier-protein] synthase II: fabF.
22. 3-Oxotetradecanoyl-[acp] => (3R)-3-Hydroxytetradecanoyl-[acyl-carrier protein]. Reaction R04566.
23. (3R)-3-Hydroxytetradecanoyl-[acyl-carrier protein] => trans-Tetradec-2-enoyl-[acp]. (3R)-3-Hydroxytetradecanoyl-[acyl-carrier protein] <=> trans-Tetradec-2-enoyl-[acp] + H2O (R04568, EC 4.2.1.59). Catalysed by 3-hydroxyacyl-[acyl-carrier protein] dehydratase / trans-2-decenoyl-[acyl-carrier protein] isomerase: fabA; 3-hydroxyacyl-[acyl-carrier-protein] dehydratase: fabZ.
24. trans-Tetradec-2-enoyl-[acp] => Tetradecanoyl-[acp]. Tetradecanoyl-[acp] + NAD+ <=> trans-Tetradec-2-enoyl-[acp] + NADH + H+ (R04966, EC 1.3.1.9). Catalysed by enoyl-[acyl-carrier protein] reductase I: fabI. Alternatively: Tetradecanoyl-[acp] + NADP+ <=> trans-Tetradec-2-enoyl-[acp] + NADPH + H+ (R04967, EC 1.3.1.10). Catalysed by enoyl-[acyl-carrier protein] reductase I: fabI.
25. Tetradecanoyl-[acp] + Malonyl-[acyl-carrier protein] => 3-Oxohexadecanoyl-[acp]. Tetradecanoyl-[acp] + Malonyl-[acyl-carrier protein] <=> 3-Oxohexadecanoyl-[acp] + CO2 + Acyl-carrier protein (R04968, EC 2.3.1.179, 2.3.1.41). Catalysed by 3-oxoacyl-[acyl-carrier-protein] synthase I: fabB; 3-oxoacyl-[acyl-carrier-protein] synthase II: fabF.
26. 3-Oxohexadecanoyl-[acp] => (3R)-3-Hydroxypalmitoyl-[acyl-carrier protein]. Reaction R04543.
27. (3R)-3-Hydroxypalmitoyl-[acyl-carrier protein] => trans-Hexadec-2-enoyl-[acp]. (3R)-3-Hydroxypalmitoyl-[acyl-carrier protein] <=> trans-Hexadec-2-enoyl-[acp] + H2O (R04544, EC 4.2.1.59). Catalysed by 3-hydroxyacyl-[acyl-carrier protein] dehydratase / trans-2-decenoyl-[acyl-carrier protein] isomerase: fabA; 3-hydroxyacyl-[acyl-carrier-protein] dehydratase: fabZ.
28. trans-Hexadec-2-enoyl-[acp] => Hexadecanoyl-[acp]. Hexadecanoyl-[acp] + NAD+ <=> trans-Hexadec-2-enoyl-[acp] + NADH + H+ (R04969, EC 1.3.1.9). Catalysed by enoyl-[acyl-carrier protein] reductase I: fabI. Alternatively: Hexadecanoyl-[acp] + NADP+ <=> trans-Hexadec-2-enoyl-[acp] + NADPH + H+ (R04970, EC 1.3.1.10). Catalysed by enoyl-[acyl-carrier protein] reductase I: fabI.

Reaction sequence 2 (genes listed for only part of it)
1. Palmitoyl-CoA => trans-Hexadec-2-enoyl-CoA. Reaction R01279.
2. trans-Hexadec-2-enoyl-CoA <=> (S)-3-Hydroxyhexadecanoyl-CoA. (S)-3-Hydroxyhexadecanoyl-CoA <=> trans-Hexadec-2-enoyl-CoA + H2O (R04738, EC 4.2.1.17). Catalysed by 3-hydroxyacyl-CoA dehydrogenase / enoyl-CoA hydratase / 3-hydroxybutyryl-CoA epimerase / enoyl-CoA isomerase: fadB (P8S55_00120).
3. (S)-3-Hydroxyhexadecanoyl-CoA <=> 3-Oxopalmitoyl-CoA. (S)-3-Hydroxyhexadecanoyl-CoA + NAD+ <=> 3-Oxopalmitoyl-CoA + NADH + H+ (R04737, EC 1.1.1.35). Catalysed by 3-hydroxyacyl-CoA dehydrogenase / enoyl-CoA hydratase / 3-hydroxybutyryl-CoA epimerase / enoyl-CoA isomerase: fadB.
4. 3-Oxopalmitoyl-CoA <=> Tetradecanoyl-CoA + Acetyl-CoA. Tetradecanoyl-CoA + Acetyl-CoA <=> CoA + 3-Oxopalmitoyl-CoA (R03991, EC 2.3.1.16). Catalysed by acetyl-CoA acyltransferase: fadA (P8S55_00125).
5. Tetradecanoyl-CoA => trans-Tetradec-2-enoyl-CoA. Reaction R03990.
6. trans-Tetradec-2-enoyl-CoA <=> (S)-3-Hydroxytetradecanoyl-CoA. (S)-3-Hydroxytetradecanoyl-CoA <=> trans-Tetradec-2-enoyl-CoA + H2O (R04740, EC 4.2.1.17). Catalysed by 3-hydroxyacyl-CoA dehydrogenase / enoyl-CoA hydratase / 3-hydroxybutyryl-CoA epimerase / enoyl-CoA isomerase: fadB.
7. (S)-3-Hydroxytetradecanoyl-CoA <=> 3-Oxotetradecanoyl-CoA. (S)-3-Hydroxytetradecanoyl-CoA + NAD+ <=> 3-Oxotetradecanoyl-CoA + NADH (R04739, EC 1.1.1.35). Catalysed by 3-hydroxyacyl-CoA dehydrogenase / enoyl-CoA hydratase / 3-hydroxybutyryl-CoA epimerase / enoyl-CoA isomerase: fadB.
8. 3-Oxotetradecanoyl-CoA <=> Lauroyl-CoA + Acetyl-CoA. Lauroyl-CoA + Acetyl-CoA <=> CoA + 3-Oxotetradecanoyl-CoA (R03858, EC 2.3.1.16). Catalysed by acetyl-CoA acyltransferase: fadA.
9. Lauroyl-CoA => 2-trans-Dodecenoyl-CoA. Reaction R03857.
10. 2-trans-Dodecenoyl-CoA <=> (S)-3-Hydroxydodecanoyl-CoA. (S)-3-Hydroxydodecanoyl-CoA <=> 2-trans-Dodecenoyl-CoA + H2O (R04170, EC 4.2.1.17). Catalysed by 3-hydroxyacyl-CoA dehydrogenase / enoyl-CoA hydratase / 3-hydroxybutyryl-CoA epimerase / enoyl-CoA isomerase: fadB.
11. (S)-3-Hydroxydodecanoyl-CoA <=> 3-Oxododecanoyl-CoA. (S)-3-Hydroxydodecanoyl-CoA + NAD+ <=> 3-Oxododecanoyl-CoA + NADH + H+ (R04741, EC 1.1.1.35). Catalysed by 3-hydroxyacyl-CoA dehydrogenase / enoyl-CoA hydratase / 3-hydroxybutyryl-CoA epimerase / enoyl-CoA isomerase: fadB.
12. 3-Oxododecanoyl-CoA <=> Decanoyl-CoA + Acetyl-CoA. Decanoyl-CoA + Acetyl-CoA <=> CoA + 3-Oxododecanoyl-CoA (R04742, EC 2.3.1.16). Catalysed by acetyl-CoA acyltransferase: fadA.
13. Decanoyl-CoA => trans-Dec-2-enoyl-CoA. Reaction R04754.
14. trans-Dec-2-enoyl-CoA <=> (S)-Hydroxydecanoyl-CoA. (S)-Hydroxydecanoyl-CoA <=> trans-Dec-2-enoyl-CoA + H2O (R04744, EC 4.2.1.17). Catalysed by 3-hydroxyacyl-CoA dehydrogenase / enoyl-CoA hydratase / 3-hydroxybutyryl-CoA epimerase / enoyl-CoA isomerase: fadB.
15. (S)-Hydroxydecanoyl-CoA <=> 3-Oxodecanoyl-CoA. Reaction R04743.
16. 3-Oxodecanoyl-CoA <=> Octanoyl-CoA + Acetyl-CoA. Octanoyl-CoA + Acetyl-CoA <=> CoA + 3-Oxodecanoyl-CoA (R03778, EC 2.3.1.16). Catalysed by acetyl-CoA acyltransferase: fadA.
17. Octanoyl-CoA => trans-Oct-2-enoyl-CoA. Reaction R03777.
18. trans-Oct-2-enoyl-CoA <=> (S)-3-Hydroxyoctanoyl-CoA. (S)-3-Hydroxyoctanoyl-CoA <=> trans-Oct-2-enoyl-CoA + H2O (R04746, EC 4.2.1.17). Catalysed by 3-hydroxyacyl-CoA dehydrogenase / enoyl-CoA hydratase / 3-hydroxybutyryl-CoA epimerase / enoyl-CoA isomerase: fadB.
19. (S)-3-Hydroxyoctanoyl-CoA <=> 3-Oxooctanoyl-CoA. (S)-3-Hydroxyoctanoyl-CoA + NAD+ <=> 3-Oxooctanoyl-CoA + NADH + H+ (R04745, EC 1.1.1.35). Catalysed by 3-hydroxyacyl-CoA dehydrogenase / enoyl-CoA hydratase / 3-hydroxybutyryl-CoA epimerase / enoyl-CoA isomerase: fadB.
20. 3-Oxooctanoyl-CoA <=> Hexanoyl-CoA + Acetyl-CoA. Hexanoyl-CoA + Acetyl-CoA <=> CoA + 3-Oxooctanoyl-CoA (R04747, EC 2.3.1.16). Catalysed by acetyl-CoA acyltransferase: fadA.
21. Hexanoyl-CoA => trans-Hex-2-enoyl-CoA. Reaction R04751.
22. trans-Hex-2-enoyl-CoA <=> (S)-Hydroxyhexanoyl-CoA. (S)-Hydroxyhexanoyl-CoA <=> trans-Hex-2-enoyl-CoA + H2O (R04749, EC 4.2.1.17). Catalysed by 3-hydroxyacyl-CoA dehydrogenase / enoyl-CoA hydratase / 3-hydroxybutyryl-CoA epimerase / enoyl-CoA isomerase: fadB.
23. (S)-Hydroxyhexanoyl-CoA <=> 3-Oxohexanoyl-CoA. (S)-Hydroxyhexanoyl-CoA + NAD+ <=> 3-Oxohexanoyl-CoA + NADH + H+ (R04748, EC 1.1.1.35). Catalysed by 3-hydroxyacyl-CoA dehydrogenase / enoyl-CoA hydratase / 3-hydroxybutyryl-CoA epimerase / enoyl-CoA isomerase: fadB.
24. 3-Oxohexanoyl-CoA <=> Butanoyl-CoA + Acetyl-CoA. Acetyl-CoA + Butanoyl-CoA <=> CoA + 3-Oxohexanoyl-CoA (R01177, EC 2.3.1.16). Catalysed by acetyl-CoA acyltransferase: fadA.
25. Butanoyl-CoA <=> Crotonoyl-CoA. Reaction R01175.
26. Crotonoyl-CoA <=> (S)-3-Hydroxybutanoyl-CoA. (S)-3-Hydroxybutanoyl-CoA <=> Crotonoyl-CoA + H2O (R03026, EC 4.2.1.17). Catalysed by 3-hydroxyacyl-CoA dehydrogenase / enoyl-CoA hydratase / 3-hydroxybutyryl-CoA epimerase / enoyl-CoA isomerase: fadB.
27. (S)-3-Hydroxybutanoyl-CoA <=> Acetoacetyl-CoA. (S)-3-Hydroxybutanoyl-CoA + NAD+ <=> Acetoacetyl-CoA + NADH + H+ (R01975, EC 1.1.1.35). Catalysed by 3-hydroxyacyl-CoA dehydrogenase / enoyl-CoA hydratase / 3-hydroxybutyryl-CoA epimerase / enoyl-CoA isomerase: fadB.
28. Acetoacetyl-CoA <=> Acetyl-CoA. 2 Acetyl-CoA <=> CoA + Acetoacetyl-CoA (R00238, EC 2.3.1.16). Catalysed by acetyl-CoA acyltransferase: fadA.

Reaction sequence 3 (genes listed for only part of it)
1. Acetyl-CoA => Malonyl-CoA. ATP + Acetyl-CoA + HCO3- <=> ADP + Orthophosphate + Malonyl-CoA (R00742, EC 6.4.1.2). Catalysed by acetyl-CoA carboxylase, biotin carboxylase subunit: accC (P8S55_02720); acetyl-CoA carboxylase carboxyl transferase subunit beta: accD (P8S55_01010); acetyl-CoA carboxylase biotin carboxyl carrier protein: accB (P8S55_02715).
2. Malonyl-CoA => Malonyl-[acyl-carrier protein]. Malonyl-CoA + Acyl-carrier protein <=> CoA + Malonyl-[acyl-carrier protein] (R01626, EC 2.3.1.39). Catalysed by [acyl-carrier-protein] S-malonyltransferase: fabD (P8S55_03785).
3. From the substrate of step 1: Acetyl-CoA => Acetyl-[acyl-carrier protein]. Reaction R01624.
4. Acetyl-[acyl-carrier protein] + Malonyl-[acyl-carrier protein] => Acetoacetyl-[acp]. Reaction R04355 (fabB, fabF), as in step 1 of reaction sequence 1.
* Alternative to steps 3-4: Acetyl-CoA + Malonyl-[acyl-carrier protein] => Acetoacetyl-[acp]. Acetyl-CoA + Malonyl-[acyl-carrier protein] <=> Acetoacetyl-[acp] + CoA + CO2 (R10707, EC 2.3.1.180). Catalysed by acetoacetyl-[acyl-carrier protein] synthase: P8S55_08040.

Further reactions
* Hexadecanoyl-[acp] => 3-Oxostearoyl-[acp]. Hexadecanoyl-[acp] + Malonyl-[acyl-carrier protein] <=> 3-Oxostearoyl-[acp] + Acyl-carrier protein + CO2 (R07762, EC 2.3.1.179, 2.3.1.41). Catalysed by 3-oxoacyl-[acyl-carrier-protein] synthase I: fabB; 3-oxoacyl-[acyl-carrier-protein] synthase II: fabF.
* (3R)-3-Hydroxyoctadecanoyl-[acyl-carrier protein] => (2E)-Octadecenoyl-[acp]. (3R)-3-Hydroxyoctadecanoyl-[acyl-carrier protein] <=> (2E)-Octadecenoyl-[acp] + H2O (R07764, EC 2.3.1.-, 4.2.1.-). Catalysed by 3-hydroxyacyl-[acyl-carrier-protein] dehydratase: fabZ.
* (2E)-Octadecenoyl-[acp] => Octadecanoyl-[acyl-carrier protein]. (2E)-Octadecenoyl-[acp] + NADH + H+ <=> Octadecanoyl-[acyl-carrier protein] + NAD+ (R07765, EC 1.3.1.9). Catalysed by enoyl-[acyl-carrier protein] reductase I: fabI.

Name of this pathway: Fatty acid metabolism - Halomonas sp. M1
KEGG pathway hamz01212
Class: Pathway map

Modules complete in this genome
* Fatty acid biosynthesis, elongation (M00083)
* beta-Oxidation (M00087)
